One carbon pool by folate in Staphylococcus aureus subsp. aureus str. Newman
Subsystem of 426430.24 (emmamglass/PATHGENN), a genome-scale metabolic model of Staphylococcus aureus subsp. aureus str. Newman. It holds 13 reactions and 11 genes.
The model file names no subsystems; reactions are grouped by the subsystem or pathway that their identifiers have in BiGG, VMH, KEGG or MetaCyc, so a group may be only a fragment of its pathway.
Gene identifiers with a prefix, such as sac:SACOL1607, appear to be sequence matches in KEGG and can belong to other species.

1. 5-Formyltetrahydrofolate Cyclo-Ligase (rxn32228_c), EC 6.3.3.2
   5-Formyltetrahydrofolate + ATP -> 5-10-Methenyltetrahydrofolate + ADP + Phosphate  (cytosol)
   Genes: sac:SACOL1607 or lpil:LIP_0154 or rum:CK1_06990

2. Methenyltetrahydrofolate Cyclohydrolase (rxn35246_c), EC 3.5.4.9
   10-Formyltetrahydrofolate + H+ <-> H2O + 5-10-Methenyltetrahydrofolate  (cytosol)
   Genes: sam:MW0946

3. Methylenetetrahydrofolate Dehydrogenase (Nadp+) (rxn32777_c), EC 1.5.1.5
   NADPH + 5-10-Methenyltetrahydrofolate <-> NADP + 5-10-Methylenetetrahydrofolate  (cytosol)
   Genes: sam:MW0946

4. N2-Formyl-N1-(5-phospho-D-ribosyl)glycinamide formyltransferase (rxn35343_c), EC 2.1.2.2
   2 H+ + Tetrahydrofolate + N-Formyl-GAR <-> GAR + H2O + 5-10-Methenyltetrahydrofolate  (cytosol)
   Genes: sac:SACOL1081

5. RXN-6321 (rxn24149_c), EC 2.1.2.10
   H+ + 5-Formyltetrahydrofolate -> H2O + 5-10-Methenyltetrahydrofolate  (cytosol)
   Genes: sau:SA1367

6. Formate--Tetrahydrofolate Ligase (rxn31923_c), EC 6.3.4.3
   ATP + Formate + Tetrahydrofolate <-> ADP + Phosphate + 10-Formyltetrahydrofolate  (cytosol)
   Genes: saa:SAUSA300_1678

7. 10-Formyltetrahydrofolate:L-methionyl-tRNA N-formyltransferase (rxn30128_c), EC 2.1.2.9
   L-Methionyl-tRNA + 10-Formyltetrahydrofolate <-> N-Formylmethionyl-tRNA + H+ + Tetrahydrofolate  (cytosol)
   Genes: eat:EAT1b_2867 or sac:SACOL1228 or esi:Exig_1926

8. 5,6,7,8-Tetrahydrofolate:Nadp+ Oxidoreductase (rxn12649_c), EC 1.5.1.3
   Folate + 2 NADPH + 2 H+ <-> 2 NADP + Tetrahydrofolate  (cytosol)
   Genes: sau:SA1259

9. 5,6,7,8-tetrahydrofolate:NADP+ oxidoreductase (rxn30104_c), EC 1.5.1.3
   NADP + Tetrahydrofolate <-> NADPH + H+ + Dihydrofolate  (cytosol)
   Genes: sau:SA1259

10. Dihydrofolate:NAD+ oxidoreductase (rxn01601_c), EC 1.5.1.3
   NAD + Dihydrofolate <-> NADH + H+ + Folate  (cytosol)
   Genes: sau:SA1259

11. 5,6,7,8-Tetrahydrofolate:NAD+ oxidoreductase (rxn14120_c), EC 1.5.1.3
   2 NAD + Tetrahydrofolate <-> 2 NADH + 2 H+ + Folate  (cytosol)
   Genes: sau:SA1259

12. Dihydrofolate:NADP+ oxidoreductase (rxn01602_c), EC 1.5.1.3
   NADP + Dihydrofolate <-> NADPH + H+ + Folate  (cytosol)
   Genes: sau:SA1259

13. 5,6,7,8-Tetrahydrofolate:NAD+ oxidoreductase (rxn32434_c), EC 1.5.1.3
   NADH + H+ + Dihydrofolate <-> NAD + Tetrahydrofolate  (cytosol)
   Genes: sau:SA1259